One subsystem of SRR9221997.asm1 (Gibbons-Lab/2021_microbiome_course_data), a genome-scale metabolic model of an organism or community that the file does not name: 4 reactions and 1 gene.
The model file names no subsystems; reactions are grouped by the subsystem or pathway that their identifiers have in BiGG, VMH, KEGG or MetaCyc, so a group may be only a fragment of its pathway.

1. D Amino acid dehydrogenase  ser D
   FAD + H2O + D-Serine -> FADH2 + Hydroxypyruvate + Ammonium  (cytosol)

2. Cysteine racemase
   L-Cysteine <-> D-Cysteine  (cytosol)
   Genes: k141_141_10

3. Methionine racemase
   L-Methionine <-> D-Methionine  (cytosol)
   Genes: k141_141_10

4. D Amino acid dehydrogenase  D met
   FAD + H2O + D-Methionine -> 2-keto-4-methylthiobutyrate + FADH2 + Ammonium  (cytosol)

Subsystem: Alternate Carbon and Nitrogen source, D Amino acids Metabolism